Transport, extracellular in an organism or community that the file does not name
Subsystem of SRR9222112.asm1 (Gibbons-Lab/2021_microbiome_course_data), a genome-scale metabolic model of an organism or community that the file does not name. It holds 56 reactions and 42 genes.
The model file names no subsystems; reactions are grouped by the subsystem or pathway that their identifiers have in BiGG, VMH, KEGG or MetaCyc, so a group may be only a fragment of its pathway.

1. L arabinitol transport via passive diffusion
   L Arabinitol [extracellular space] ⇌ L Arabinitol [cytosol]

2. Acetaldehyde reversible transport
   Acetaldehyde [extracellular space] ⇌ Acetaldehyde [cytosol]
   Genes: none (spontaneous)

3. N-acetyl-D-mannosamine transport via PTS
   N-Acetyl-D-mannosamine [extracellular space] + Phosphoenolpyruvate [cytosol] → N-Acetyl-D-mannosamine 6-phosphate [cytosol] + Pyruvate [cytosol]
   Genes: k79_75_74 or (k79_109_74 and k79_109_75)

4. N-acetylneuraminate proton symport
   N-Acetylneuraminate [extracellular space] + H+ [extracellular space] → N-Acetylneuraminate [cytosol] + H+ [cytosol]
   Genes: k79_30_131

5. L alanine reversible transport via proton symport
   L-Alanine [extracellular space] + H+ [extracellular space] → L-Alanine [cytosol] + H+ [cytosol]
   Genes: k79_134_108 or k79_142_1

6. Alanine-Sodium symporter
   L-Alanine [extracellular space] + Sodium [extracellular space] → L-Alanine [cytosol] + Sodium [cytosol]
   Genes: k79_122_85 or k79_132_1 or k79_134_108 or k79_142_1 or k79_97_24

7. L-asparagine transport in via sodium symport
   L-Asparagine [extracellular space] + Sodium [extracellular space] → L-Asparagine [cytosol] + Sodium [cytosol]
   Genes: k79_122_85 or k79_132_1 or k79_97_24

8. Benzoate transport (diffusion)
   Benzoate [extracellular space] ⇌ Benzoate [cytosol]
   Genes: none (spontaneous)

9. CAATPS
   ATP [cytosol] + 2 Calcium [cytosol] + H2O [cytosol] → ADP [cytosol] + 2 Calcium [extracellular space] + H+ [extracellular space] + Phosphate [cytosol]
   Genes: k79_134_90

10. CO2 transporter via diffusion
   CO2 [extracellular space] ⇌ CO2 [cytosol]
   Genes: none (spontaneous)

11. L cysteine reversible transport via proton symport
   L-Cysteine [extracellular space] + H+ [extracellular space] → L-Cysteine [cytosol] + H+ [cytosol]
   Genes: k79_32_107

12. Cytidine transport in via sodium symport
   Cytidine [extracellular space] + Sodium [extracellular space] → Cytidine [cytosol] + Sodium [cytosol]
   Genes: k79_122_58

13. Deoxyadenosine transport in via proton symport
   Deoxyadenosine [extracellular space] + H+ [extracellular space] → Deoxyadenosine [cytosol] + H+ [cytosol]
   Genes: k79_122_58

14. Deoxycytidine transport in via proton symport
   Deoxycytidine [extracellular space] + H+ [extracellular space] → Deoxycytidine [cytosol] + H+ [cytosol]
   Genes: k79_122_58

15. Deoxyguanosine transport in via proton symport
   Deoxyguanosine [extracellular space] + H+ [extracellular space] → Deoxyguanosine [cytosol] + H+ [cytosol]
   Genes: k79_122_58

16. Deoxyinosine transport in via proton symport
   Deoxyinosine [extracellular space] + H+ [extracellular space] → Deoxyinosine [cytosol] + H+ [cytosol]
   Genes: k79_122_58

17. Deoxyribose transport via ABC system
   ATP [cytosol] + Deoxyribose [extracellular space] + H2O [cytosol] → ADP [cytosol] + Deoxyribose [cytosol] + H+ [cytosol] + Phosphate [cytosol]
   Genes: k79_24_34

18. Deoxyuridine transport in via proton symport
   Deoxyuridine [extracellular space] + H+ [extracellular space] → Deoxyuridine [cytosol] + H+ [cytosol]
   Genes: k79_122_58

19. Ethanolamine transport via diffusion  extracellular
   Ethanolamine [extracellular space] ⇌ Ethanolamine [cytosol]
   Genes: k79_142_22

20. Iron  II  transport
   Fe2+ [extracellular space] → Fe2+ [cytosol]
   Genes: k79_122_44 or k79_29_1 or k79_29_2 or k79_29_3 or k79_30_5 or k79_32_102 or k79_75_80

21. Transport of N-Formimidoyl-L-Glutamate
   N-Formimidoyl-L-glutamate [cytosol] ⇌ N-Formimidoyl-L-glutamate [extracellular space]

22. Formate transport via diffusion
   Formate [cytosol] → Formate [extracellular space]
   Genes: k79_97_6

23. Fructose transport via PEP:Pyr PTS (f6p generating)
   D-Fructose [extracellular space] + Phosphoenolpyruvate [cytosol] → D-Fructose 6-phosphate [cytosol] + Pyruvate [cytosol]
   Genes: k79_152_98 or k79_61_16 or (k79_111_7 and k79_134_150) or (k79_134_149 and k79_134_151) or (k79_134_150 and k79_134_151) or (k79_134_149 and k79_134_150 and k79_134_151)

24. Fumarate transport via proton symport (2 H)
   Fumarate [extracellular space] + 2 H+ [extracellular space] → Fumarate [cytosol] + 2 H+ [cytosol]
   Genes: k79_32_107

25. Glycoaldehydye reversible transport
   Glycolaldehyde [extracellular space] ⇌ Glycolaldehyde [cytosol]

26. Glycolate transport via diffusion
   Glycolate [extracellular space] ⇌ Glycolate [cytosol]

27. Glycine reversible transport via proton symport
   Glycine [extracellular space] + H+ [extracellular space] → Glycine [cytosol] + H+ [cytosol]
   Genes: k79_134_108 or k79_142_1

28. Glycine transport via sodium symport
   Glycine [extracellular space] + Sodium [extracellular space] → Glycine [cytosol] + Sodium [cytosol]
   Genes: k79_122_85 or k79_132_1 or k79_142_1 or k79_97_24

29. Guanine transport
   Guanine [extracellular space] ⇌ Guanine [cytosol]
   Genes: k79_75_68

30. Guanine reversible transport via proton symport
   Guanine [extracellular space] + H+ [extracellular space] → Guanine [cytosol] + H+ [cytosol]
   Genes: k79_44_39

31. H2O transport via diffusion
   H2O [extracellular space] ⇌ H2O [cytosol]
   Genes: none (spontaneous)

32. Hypoxanthine reversible transport via proton symport
   H+ [extracellular space] + Hypoxanthine [extracellular space] → H+ [cytosol] + Hypoxanthine [cytosol]
   Genes: k79_44_39

33. Potassium reversible transport  via proton symport
   H+ [extracellular space] + Potassium [extracellular space] → H+ [cytosol] + Potassium [cytosol]
   Genes: k79_127_93 or (k79_127_93 and k79_73_3)

34. Maltotetraose transport via ABC system, EC 3.6.3
   ATP [cytosol] + H2O [cytosol] + Maltotetraose [extracellular space] → ADP [cytosol] + H+ [cytosol] + Maltotetraose [cytosol] + Phosphate [cytosol]
   Genes: k79_27_1 and k79_27_2

35. Maltose transport in via proton symport
   H+ [extracellular space] + Maltose [extracellular space] → H+ [cytosol] + Maltose [cytosol]
   Genes: k79_30_131

36. Malate transport via proton symport (2 H)
   2 H+ [extracellular space] + L-Malate [extracellular space] → 2 H+ [cytosol] + L-Malate [cytosol]
   Genes: k79_32_107

37. D mannose transport in via proton symport
   H+ [extracellular space] + D-Mannose [extracellular space] → H+ [cytosol] + D-Mannose [cytosol]
   Genes: k79_30_131

38. Sodium proton antiporter  HNA is 11
   H+ [extracellular space] + Sodium [cytosol] → H+ [cytosol] + Sodium [extracellular space]
   Genes: k79_119_64 or k79_134_98 or k79_32_37 or k79_99_55

39. Ammonia reversible transport
   Ammonium [extracellular space] ⇌ Ammonium [cytosol]
   Genes: k79_141_26

40. NMN permease
   NMN [extracellular space] → NMN [cytosol]
   Genes: k79_43_2

41. Nmntp
   H+ [extracellular space] + NMN [extracellular space] → H+ [cytosol] + NMN [cytosol]
   Genes: k79_43_2

42. NO transport (diffusion)
   Nitric oxide [extracellular space] ⇌ Nitric oxide [cytosol]

43. Octadecenoate  n C181  transport in via uniport
   Octadecenoate (n-C18:1) [extracellular space] ⇌ Octadecenoate (n-C18:1) [cytosol]

44. Phenylacetaldehyde transport  extracellular
   Phenylacetaldehyde [cytosol] ⇌ Phenylacetaldehyde [extracellular space]

45. Heme transport
   Protoheme [extracellular space] ⇌ Protoheme [cytosol]

46. Pantothenate reversible transport via proton symport
   H+ [extracellular space] + (R)-Pantothenate [extracellular space] → H+ [cytosol] + (R)-Pantothenate [cytosol]

47. Pyridoxine transport via diffusion
   Pyridoxine [extracellular space] ⇌ Pyridoxine [cytosol]

48. Spermidine transport in via proton antiport
   H+ [extracellular space] + Spermidine [cytosol] → H+ [cytosol] + Spermidine [extracellular space]

49. Succinate transport via proton symport
   H+ [extracellular space] + Succinate [extracellular space] → H+ [cytosol] + Succinate [cytosol]
   Genes: k79_32_107

50. Sucrose transport in via proton symport
   H+ [extracellular space] + Sucrose [extracellular space] → H+ [cytosol] + Sucrose [cytosol]
   Genes: k79_30_131

51. Thymidine transport in via sodium symport
   Sodium [extracellular space] + Thymidine [extracellular space] → Sodium [cytosol] + Thymidine [cytosol]
   Genes: k79_122_58

52. Thymine reversible transport via facilated diffusion
   Thymine [extracellular space] ⇌ Thymine [cytosol]
   Genes: k79_75_68

53. Uracil transport via facilated diffusion
   Uracil [extracellular space] ⇌ Uracil [cytosol]
   Genes: k79_44_55 or k79_75_68

54. Urea transport via facilitate diffusion
   Urea [extracellular space] ⇌ Urea [cytosol]

55. Uridine transport in via proton symport
   H+ [extracellular space] + Uridine [extracellular space] → H+ [cytosol] + Uridine [cytosol]
   Genes: k79_122_58

56. D xylose reversible transport
   D-Xylose [extracellular space] ⇌ D-Xylose [cytosol]
   Genes: k79_125_38 or (k79_134_149 and k79_134_151)

Genes: k79_75_74, k79_109_74, k79_109_75, k79_30_131, k79_134_108, k79_142_1, k79_122_85, k79_132_1, k79_97_24, k79_134_90, k79_32_107, k79_122_58, k79_24_34, k79_142_22, k79_122_44, k79_29_1, k79_29_2, k79_29_3, k79_30_5, k79_32_102, k79_75_80, k79_97_6, k79_152_98, k79_61_16, k79_111_7, k79_134_150, k79_134_149, k79_134_151, k79_75_68, k79_44_39, k79_127_93, k79_73_3, k79_27_1, k79_27_2, k79_119_64, k79_134_98, k79_32_37, k79_99_55, k79_141_26, k79_43_2, k79_44_55, k79_125_38